Cardiolipin Biosynthesis CL(18:1(11Z)/18:2(9Z,12Z)/20:1(11Z)/22:0) (SMP0099618, PW100641)

Organism: Drosophila melanogaster
Category: Metabolic

Summary:
Cardiolipin (CL) is an important component of the inner mitochondrial membrane where it constitutes about 20% of the total lipid composition. It is essential for the optimal function of numerous enzymes that are involved in mitochondrial energy metabolism (Wikipedia). Cardiolipin biosynthesis occurs mainly in the mitochondria, but there also exists an alternative synthesis route for CDP-diacylglycerol that takes place in the endoplasmic reticulum. This second route may supplement this pathway. All membrane-localized enzymes are coloured dark green in the image. First, dihydroxyacetone phosphate (or glycerone phosphate) from glycolysis is used by the cytosolic enzyme glycerol-3-phosphate dehydrogenase [NAD(+)] to synthesize sn-glycerol 3-phosphate. Second, the mitochondrial outer membrane enzyme glycerol-3-phosphate acyltransferase esterifies an acyl-group to the sn-1 position of sn-glycerol 3-phosphate to form 1-acyl-sn-glycerol 3-phosphate (lysophosphatidic acid or LPA). Third, the enzyme 1-acyl-sn-glycerol-3-phosphate acyltransferase converts LPA into phosphatidic acid (PA or 1,2-diacyl-sn-glycerol 3-phosphate) by esterifying an acyl-group to the sn-2 position of the glycerol backbone. PA is then transferred to the inner mitochondrial membrane to continue cardiolipin synthesis. Fourth, magnesium-dependent phosphatidate cytidylyltransferase catalyzes the conversion of PA into CDP-diacylglycerol. Fifth, CDP-diacylglycerol--glycerol-3-phosphate 3-phosphatidyltransferase synthesizes phosphatidylglycerophosphate (PGP). Sixth, phosphatidylglycerophosphatase and protein-tyrosine phosphatase dephosphorylates PGP to form phosphatidylglycerol (PG). Last, cardiolipin synthase catalyzes the synthesis of cardiolipin by transferring a phosphatidyl group from a second CDP-diacylglycerol to PG. It requires a divalent metal cation cofactor.

Reactions and transport:
1. NADH + Dihydroxyacetone phosphate + Hydrogen Ion => NAD + Glycerol 3-phosphate; catalyst: Glycerol-3-phosphate dehydrogenase [NAD(+)], cytoplasmic (Gpdh)
2. Glycerol 3-phosphate + cis-Vaccenoyl-CoA => Coenzyme A + LPA(18:1(11Z)/0:0); catalyst: BcDNA.GH07066 (mino)
3. Linoleoyl-CoA + LPA(18:1(11Z)/0:0) => Coenzyme A + PA(18:1(11Z)/18:2(9Z,12Z)); catalyst: 1-acyl-sn-glycerol-3-phosphate acyltransferase (Agpat1)
4. Transport: PA(18:1(11Z)/18:2(9Z,12Z)) [Mitochondrial Outer Membrane] => PA(18:1(11Z)/18:2(9Z,12Z)) [Mitochondrial Inner Membrane]
5. PA(18:1(11Z)/18:2(9Z,12Z)) + Cytidine triphosphate => CDP-DG(18:1(11Z)/18:2(9Z,12Z)) + Pyrophosphate; catalyst: Phosphatidate cytidylyltransferase (CdsA-RA); EC 2.7.7.41
6. CDP-DG(18:1(11Z)/18:2(9Z,12Z)) + Glycerol 3-phosphate => Cytidine monophosphate + PGP(18:1(11Z)/18:2(9Z,12Z)); catalyst: CDP-diacylglycerol--glycerol-3-phosphate 3-phosphatidyltransferase (PL D); EC 2.7.8.5
7. PGP(18:1(11Z)/18:2(9Z,12Z)) + Water => PG(18:1(11Z)/18:2(9Z,12Z)) + Phosphate; catalyst: Phosphatidylglycerophosphatase and protein-tyrosine phosphatase 1 (PTPMT1)
8. CDP-DG(20:1(11Z)/22:0) + PG(18:1(11Z)/18:2(9Z,12Z)) => Cytidine monophosphate + CL(18:1(11Z)/18:2(9Z,12Z)/20:1(11Z)/22:0); catalyst: Probable cardiolipin synthase (CMP-forming) (CLS)

Linked pathways:
Glycolysis via Dihydroxyacetone phosphate

Proteins:
Phosphatidate cytidylyltransferase (CdsA-RA, B6IDT4); BcDNA.GH07066 (mino, Q9Y137); 1-acyl-sn-glycerol-3-phosphate acyltransferase (Agpat1, Q9VYJ4); Glycerol-3-phosphate dehydrogenase [NAD(+)], cytoplasmic (Gpdh, Q9VML0); CDP-diacylglycerol--glycerol-3-phosphate 3-phosphatidyltransferase (PL D, Q9VE36); Phosphatidylglycerophosphatase and protein-tyrosine phosphatase 1 (PTPMT1, Q9VCI6); Probable cardiolipin synthase (CMP-forming) (CLS, Q9VBN4)

Metabolites:
CDP-DG(18:1(11Z)/18:2(9Z,12Z)); CDP-DG(20:1(11Z)/22:0); CL(18:1(11Z)/18:2(9Z,12Z)/20:1(11Z)/22:0); Coenzyme A; Cytidine monophosphate; Cytidine triphosphate; Dihydroxyacetone phosphate; Glycerol 3-phosphate; Hydrogen Ion; LPA(18:1(11Z)/0:0); Linoleoyl-CoA; NAD; NADH; PA(18:1(11Z)/18:2(9Z,12Z)); PG(18:1(11Z)/18:2(9Z,12Z)); PGP(18:1(11Z)/18:2(9Z,12Z)); Phosphate; Pyrophosphate; Water; cis-Vaccenoyl-CoA